Transport, Mitochondrial in an organism or community that the file does not name
Subsystem of bin7.mdl (vicru93/Community-scale-metabolic-modelling-in-AD), a genome-scale metabolic model of an organism or community that the file does not name. It holds 3 reactions and 2 genes.
The model file names no subsystems; reactions are grouped by the subsystem or pathway that their identifiers have in BiGG, VMH, KEGG or MetaCyc, so a group may be only a fragment of its pathway.

1. L-valine transport in via proton symport
   H+ [extracellular space] + L-Valine [extracellular space] ⇌ H+ [cytosol] + L-Valine [cytosol]
   Genes: bin7.fa_assembly.RAST.CDS.544_mRNA and bin7.fa_assembly.RAST.CDS.544
   MetaNetX MNXR105188

2. acetaldehyde transport via diffusion (extracellular to periplasm)
   Acetaldehyde [cytosol] ⇌ Acetaldehyde [extracellular space]
   MetaNetX MNXR95212

3. L-tryptophan transport in via proton symport, EC 2.A.3.1.-
   L-Tryptophan [extracellular space] + H+ [extracellular space] → L-Tryptophan [cytosol] + H+ [cytosol]
   MetaNetX MNXR104950

Genes: bin7.fa_assembly.RAST.CDS.544_mRNA, bin7.fa_assembly.RAST.CDS.544